# Cardiolipin Biosynthesis CL(20:3(11Z,14Z,17Z)/18:1(9Z)/20:2(11Z,14Z)/14:0) (SMP0240788)

Organism: Homo sapiens
Category: Metabolite Pathway / Metabolic

## Description
Cardiolipin (CL) is an important component of the inner mitochondrial membrane where it constitutes about 20% of the total lipid composition. It is essential for the optimal function of numerous enzymes that are involved in mitochondrial energy metabolism (Wikipedia). Cardiolipin biosynthesis occurs mainly in the mitochondria, but there also exists an alternative synthesis route for CDP-diacylglycerol that takes place in the endoplasmic reticulum. This second route may supplement this pathway. All membrane-localized enzymes are coloured dark green in the image. First, dihydroxyacetone phosphate (or glycerone phosphate) from glycolysis is used by the cytosolic enzyme glycerol-3-phosphate dehydrogenase [NAD(+)] to synthesize sn-glycerol 3-phosphate. Second, the mitochondrial outer membrane enzyme glycerol-3-phosphate acyltransferase esterifies an acyl-group to the sn-1 position of sn-glycerol 3-phosphate to form 1-acyl-sn-glycerol 3-phosphate (lysophosphatidic acid or LPA). Third, the enzyme 1-acyl-sn-glycerol-3-phosphate acyltransferase converts LPA into phosphatidic acid (PA or 1,2-diacyl-sn-glycerol 3-phosphate) by esterifying an acyl-group to the sn-2 position of the glycerol backbone. PA is then transferred to the inner mitochondrial membrane to continue cardiolipin synthesis. Fourth, magnesium-dependent phosphatidate cytidylyltransferase catalyzes the conversion of PA into CDP-diacylglycerol. Fifth, CDP-diacylglycerol--glycerol-3-phosphate 3-phosphatidyltransferase synthesizes phosphatidylglycerophosphate (PGP). Sixth, phosphatidylglycerophosphatase and protein-tyrosine phosphatase dephosphorylates PGP to form phosphatidylglycerol (PG). Last, cardiolipin synthase catalyzes the synthesis of cardiolipin by transferring a phosphatidyl group from a second CDP-diacylglycerol to PG. It requires a divalent metal cation cofactor.

## Proteins
Glycerol-3-phosphate dehydrogenase [NAD(+)], cytoplasmic (GPD1, P21695); 1-Acyl-sn-glycerol-3-phosphate acyltransferase epsilon (AGPAT5, Q9NUQ2); Phosphatidate cytidylyltransferase 2 (CDS2, O95674); CDP-diacylglycerol--glycerol-3-phosphate 3-phosphatidyltransferase, mitochondrial (PGS1, Q32NB8); Phosphatidylglycerophosphatase and protein-tyrosine phosphatase 1 (PTPMT1, Q8WUK0); Cardiolipin synthase (CRLS1, Q9UJA2); Glycerol-3-phosphate acyltransferase

## Genes in the diagram
GPAM

## Metabolites
Coenzyme A; Cytidine monophosphate; Cytidine triphosphate; Dihydroxyacetone phosphate; Eicosatrienoyl-CoA; Glycerol 3-phosphate; Hydrogen Ion; NAD; NADH; Oleoyl-CoA; PG(16:0/16:0); Phosphate; Pyrophosphate; Water

## Reactions among these elements
1. Dihydroxyacetone phosphate + NADH => Glycerol 3-phosphate + NAD; catalysed by Glycerol-3-phosphate dehydrogenase [NAD(+)], cytoplasmic (GPD1)

## References
PMID 16678169, PMID 21173190, PMID 22409430, PMID 16460752, PMID 24549054, PMID 7772607, PMID 14702039, PMID 17974005